AGORA2 Corynebacterium kroppenstedtii DSM 44385: Lysine metabolism
Organism: Corynebacterium kroppenstedtii DSM 44385
11 reactions and 10 genes.

- L-Aspartate 4-semialdehyde + Pyruvate <=> 4-hydroxy-tetrahydrodipicolinate + H2O + H+ in the cytosol. 4-hydroxy-tetrahydrodipicolinate synthase, encoded by 645127.4.1158.peg.
- 4-hydroxy-tetrahydrodipicolinate + H+ + NADH <=> H2O + NAD+ + 2,3,4,5-Tetrahydrodipicolinate in the cytosol. 4-hydroxy-tetrahydrodipicolinate reductase, encoded by 645127.4.1160.peg.
- 2,3-Dihydrodipicolinate + H+ + NADPH <=> NADP+ + 2,3,4,5-Tetrahydrodipicolinate in the cytosol. Dihydrodipicolinate reductase (NADPH), reversible (EC 1.3.1.26), no gene assigned.
- H2O + Succinyl-CoA + 2,3,4,5-Tetrahydrodipicolinate => CoA + N-Succinyl-2-L-amino-6-oxoheptanedioate in the cytosol. tetrahydrodipicolinate succinylase (EC 2.3.1.117), encoded by 645127.4.655.peg. MetaNetX MNXR5036.
- 2-Oxoglutarate + N-Succinyl-LL-2,6-diaminoheptanedioate <=> L-glutamate + N-Succinyl-2-L-amino-6-oxoheptanedioate in the cytosol. succinyldiaminopimelate transaminase (EC 2.6.1.17), encoded by 645127.4.653_9.peg. MetaNetX MNXR32377.
- 2-Oxoglutarate + N6-Acetyl-LL-2,6-diaminoheptanedioate <=> N Acetyl L 2 amino 6 oxopimelate + L-glutamate in the cytosol. Acetyl-L,L-diaminopimelate aminotransferase (EC 2.6.1.-), encoded by 645127.4.828.peg. MetaNetX MNXR36038.
- N2-Acetyl-L-aminoadipyl-delta-phosphate + NADPH => N2-Acetyl-L-aminoadipate semialdehyde + NADP+ + phosphate in the cytosol. Lysine biosynthesis AAA pathway 2/AcetylCoA to Lysine, encoded by g.2752.peg.1126. MetaNetX MNXR22677.
- H2O + N6-Acetyl-LL-2,6-diaminoheptanedioate <=> LL-2,6-Diaminoheptanedioate + Acetate in the cytosol. N-acetyl-L,L-diaminopimelate deacetylase (EC 3.5.1.47), encoded by 645127.4.1135_17.peg. MetaNetX MNXR6536.
- meso-2,6-Diaminoheptanedioate + H+ => CO2 + L-lysine in the cytosol. diaminopimelate decarboxylase (EC 4.1.1.20), encoded by 645127.4.1394_21.peg. MetaNetX MNXR1430.
- H2O + NAD+ + L-saccharopinate(1-) <=> 2-Oxoglutarate + H+ + L-lysine + NADH in the cytosol. N6-(L-1,3-Dicarboxypropyl)-L-lysine:NAD+ oxidoreductase (EC 1.5.1.7), encoded by g.2752.peg.747. MetaNetX MNXR4761.
- H2O + N-Succinyl-LL-2,6-diaminoheptanedioate => LL-2,6-Diaminoheptanedioate + Succinate in the cytosol. succinyl-diaminopimelate desuccinylase (EC 3.5.1.18), encoded by 645127.4.657.peg. MetaNetX MNXR4792.

Genes: 645127.4.1160.peg, 645127.4.1158.peg, g.2752.peg.1126, 645127.4.828.peg, 645127.4.1135_17.peg, 645127.4.1394_21.peg, g.2752.peg.747, 645127.4.657.peg, 645127.4.653_9.peg, 645127.4.655.peg